Gut microbiome atlas model msp_0422: Lysine degradation
Organism: Romboutsia timonensis (metagenomic species pangenome msp_0422)
3 reactions.
The model file names no subsystems; reactions are grouped by the subsystem or pathway that their identifiers have in BiGG, VMH, KEGG or MetaCyc, so a group may be only a fragment of its pathway.

- L-Lysine + H+ -> CO2 + Cadaverine in the cytosol. L-Lysine carboxy-lyase (EC 4.1.1.18), no gene assigned.
- L-3-Aminobutyryl-CoA -> NH3 + Crotonyl-CoA in the cytosol. L-3-Aminobutyryl-CoA ammonia-lyase (EC 4.3.1.14), no gene assigned.
- H2O + NAD + 4-Trimethylammoniobutanal -> NADH + 2 H+ + gamma-butyrobetaine in the cytosol. 4-Trimethylammoniobutanal:NAD+ 1-oxidoreductase (EC 1.2.1.3, 1.2.1.47), no gene assigned.